One subsystem of G2R14 (sirno/niche_expansion_data), a genome-scale metabolic model of an organism or community that the file does not name: 15 reactions and 11 genes.
The model file names no subsystems; reactions are grouped by the subsystem or pathway that their identifiers have in BiGG, VMH, KEGG or MetaCyc, so a group may be only a fragment of its pathway.

- Acetoacetyl-ACP + 11 H+ + 3 Malonyl-[acyl-carrier protein] + 8 NADPH => 3 Acyl carrier protein + 3 CO2 + Decanoyl-ACP (n-C10:0ACP) + 4 H2O + 8 NADP+ in the cytosol. Fatty acid biosynthesis (n-C10:0), encoded by (SEED_fig_6666666_304744_peg_4035 and SEED_fig_6666666_304744_peg_4038) or (SEED_fig_6666666_304744_peg_4038 and SEED_fig_6666666_304744_peg_469).
- Decanoyl-ACP (n-C10:0ACP) + 3 H+ + Malonyl-[acyl-carrier protein] + 2 NADPH => Acyl carrier protein + CO2 + Dodecanoyl-ACP (n-C12:0ACP) + H2O + 2 NADP+ in the cytosol. Fatty acid biosynthesis (n-C12:0), encoded by (SEED_fig_6666666_304744_peg_4035 and SEED_fig_6666666_304744_peg_4038) or (SEED_fig_6666666_304744_peg_4038 and SEED_fig_6666666_304744_peg_469).
- Dodecanoyl-ACP (n-C12:0ACP) + 3 H+ + Malonyl-[acyl-carrier protein] + 2 NADPH => Acyl carrier protein + CO2 + H2O + Myristoyl-ACP (n-C14:0ACP) + 2 NADP+ in the cytosol. Fatty acid biosynthesis (n-C14:0), encoded by (SEED_fig_6666666_304744_peg_4035 and SEED_fig_6666666_304744_peg_4038) or (SEED_fig_6666666_304744_peg_4038 and SEED_fig_6666666_304744_peg_469).
- 3 H+ + Malonyl-[acyl-carrier protein] + Myristoyl-ACP (n-C14:0ACP) + 2 NADPH => Acyl carrier protein + CO2 + H2O + 2 NADP+ + Palmitoyl-ACP (n-C16:0ACP) in the cytosol. Fatty acid biosynthesis (n-C16:0), encoded by (SEED_fig_6666666_304744_peg_4035 and SEED_fig_6666666_304744_peg_4038) or (SEED_fig_6666666_304744_peg_4038 and SEED_fig_6666666_304744_peg_469).
- 3 H+ + Malonyl-[acyl-carrier protein] + 2 NADPH + Palmitoyl-ACP (n-C16:0ACP) => Acyl carrier protein + CO2 + H2O + 2 NADP+ + Octadecanoyl-ACP (n-C18:0ACP) in the cytosol. Fatty acid biosynthesis (n-C18:0), encoded by (SEED_fig_6666666_304744_peg_4035 and SEED_fig_6666666_304744_peg_4038) or (SEED_fig_6666666_304744_peg_4038 and SEED_fig_6666666_304744_peg_469).
- 3 H+ + Malonyl-[acyl-carrier protein] + 2 NADPH + Octadecanoyl-ACP (n-C18:0ACP) => Acyl carrier protein + CO2 + H2O + 2 NADP+ + Eicosanoyl-ACP (n-C20:0) in the cytosol. Fatty acid biosynthesis (n-C20:0), encoded by (SEED_fig_6666666_304744_peg_4035 and SEED_fig_6666666_304744_peg_4038) or (SEED_fig_6666666_304744_peg_4038 and SEED_fig_6666666_304744_peg_469).
- 2 H+ + Malonyl-[acyl-carrier protein] + NADPH + Palmitoyl-ACP (n-C16:0ACP) => Acyl carrier protein + CO2 + H2O + NADP+ + Cis-octadec-11-enoyl-[acyl-carrier protein] (n-C18:1) in the cytosol. Fatty acid biosynthesis (n-C18:1), encoded by (SEED_fig_6666666_304744_peg_4035 and SEED_fig_6666666_304744_peg_4038) or (SEED_fig_6666666_304744_peg_4038 and SEED_fig_6666666_304744_peg_469).
- 2 H+ + Malonyl-[acyl-carrier protein] + NADPH + Palmitoyl-ACP (n-C16:0ACP) => (R)-3-Hydroxyoctadecanoyl-[acyl-carrier protein] + Acyl carrier protein + CO2 + NADP+ in the cytosol. KAS HP2, encoded by (SEED_fig_6666666_304744_peg_4035 and SEED_fig_6666666_304744_peg_4038) or (SEED_fig_6666666_304744_peg_4038 and SEED_fig_6666666_304744_peg_469) or (SEED_fig_6666666_304744_peg_1879 and SEED_fig_6666666_304744_peg_1963 and SEED_fig_6666666_304744_peg_3682 and SEED_fig_6666666_304744_peg_377).
- 2 H+ + Malonyl-[acyl-carrier protein] + Myristoyl-ACP (n-C14:0ACP) + NADPH => Acyl carrier protein + CO2 + H2O + Cis-hexadec-9-enoyl-[acyl-carrier protein] (n-C16:1) + NADP+ in the cytosol. Fatty acid biosynthesis (n-C16:1), encoded by (SEED_fig_6666666_304744_peg_4035 and SEED_fig_6666666_304744_peg_4038) or (SEED_fig_6666666_304744_peg_4038 and SEED_fig_6666666_304744_peg_469).
- 2 H+ + Malonyl-[acyl-carrier protein] + Myristoyl-ACP (n-C14:0ACP) + NADPH => R-3-hydroxypalmitoyl-[acyl-carrier protein] + Acyl carrier protein + CO2 + NADP+ in the cytosol. KAS HP, encoded by (SEED_fig_6666666_304744_peg_4035 and SEED_fig_6666666_304744_peg_4038) or (SEED_fig_6666666_304744_peg_4038 and SEED_fig_6666666_304744_peg_469).
- Dodecanoyl-ACP (n-C12:0ACP) + 2 H+ + Malonyl-[acyl-carrier protein] + NADPH => Acyl carrier protein + CO2 + H2O + NADP+ + Cis-tetradec-7-enoyl-[acyl-carrier protein] (n-C14:1) in the cytosol. Fatty acid biosynthesis (n-C14:1), encoded by (SEED_fig_6666666_304744_peg_4035 and SEED_fig_6666666_304744_peg_4038) or (SEED_fig_6666666_304744_peg_4038 and SEED_fig_6666666_304744_peg_469).
- Acetoacetyl-ACP + 23 H+ + 7 Malonyl-[acyl-carrier protein] + 16 NADPH => 7 Acyl carrier protein + 7 CO2 + 8 H2O + 16 NADP+ + Octadecanoyl-ACP (n-C18:0ACP) in the cytosol. C180SN, encoded by SEED_fig_6666666_304744_peg_1879 and SEED_fig_6666666_304744_peg_1963 and SEED_fig_6666666_304744_peg_3682 and SEED_fig_6666666_304744_peg_377.
- Acetyl-CoA + 23 H+ + 8 Malonyl-CoA + 16 NADPH => 8 CO2 + 9 CoA + 7 H2O + 16 NADP+ + Octadecanoate (n-C18:0) in the cytosol. B-ketoacyl synthetase (octadecanoate) (EC 2.3.1.41), encoded by (SEED_fig_6666666_304744_peg_1879 and SEED_fig_6666666_304744_peg_631) or (SEED_fig_6666666_304744_peg_1726 and SEED_fig_6666666_304744_peg_1727 and SEED_fig_6666666_304744_peg_1729 and SEED_fig_6666666_304744_peg_377) or (SEED_fig_6666666_304744_peg_1726 and SEED_fig_6666666_304744_peg_1727 and SEED_fig_6666666_304744_peg_1729 and SEED_fig_6666666_304744_peg_1963 and SEED_fig_6666666_304744_peg_631).
- Acetyl-CoA + 22 H+ + 8 Malonyl-CoA + 15 NADPH => 8 CO2 + 9 CoA + 7 H2O + 15 NADP+ + Octadecenoate (n-C18:1) in the cytosol. B-ketoacyl synthetase (n-C18:1), encoded by (SEED_fig_6666666_304744_peg_1879 and SEED_fig_6666666_304744_peg_631) or (SEED_fig_6666666_304744_peg_1726 and SEED_fig_6666666_304744_peg_1727 and SEED_fig_6666666_304744_peg_1729 and SEED_fig_6666666_304744_peg_377) or (SEED_fig_6666666_304744_peg_1726 and SEED_fig_6666666_304744_peg_1727 and SEED_fig_6666666_304744_peg_1729 and SEED_fig_6666666_304744_peg_1963 and SEED_fig_6666666_304744_peg_631).
- Acetyl-CoA + 19 H+ + 7 Malonyl-CoA + 13 NADPH => 7 CO2 + 8 CoA + 6 H2O + Hexadecenoate (n-C16:1) + 13 NADP+ in the cytosol. B-ketoacyl synthetase (n-C16:1), encoded by (SEED_fig_6666666_304744_peg_1879 and SEED_fig_6666666_304744_peg_631) or (SEED_fig_6666666_304744_peg_1726 and SEED_fig_6666666_304744_peg_1727 and SEED_fig_6666666_304744_peg_1729 and SEED_fig_6666666_304744_peg_377) or (SEED_fig_6666666_304744_peg_1726 and SEED_fig_6666666_304744_peg_1727 and SEED_fig_6666666_304744_peg_1729 and SEED_fig_6666666_304744_peg_1963 and SEED_fig_6666666_304744_peg_631).

Subsystem: Fatty acid synthesis